Vitamin B6 metabolism in Streptococcus agalactiae GB00003
Subsystem of AGORA2 Streptococcus agalactiae GB00003, a genome-scale metabolic model of Streptococcus agalactiae GB00003, version 2.01. It holds 6 reactions and 5 genes.

1. Pyridoxine biosynthesis glutamine amidotransferase, EC 2.4.2.-
   Glyceraldehyde 3-phosphate + L-glutamine + D-ribulose 5-phosphate(2-) → L-glutamate + 3 H2O + H+ + phosphate + Pyridoxal 5-phosphate  (cytosol)

2. O-Phospho-4-hydroxy-L-threonine:2-oxoglutarate aminotransferase, EC 2.6.1.52
   L-glutamate + 2-Oxo-3-hydroxy-4-phosphobutanoate ⇌ 2-Oxoglutarate + O-Phospho-4-hydroxy-L-threonine  (cytosol)
   Genes: 1154892.3.313.peg

3. 4-Hydroxy-L-threonine synthase, EC 4.2.3.1
   H2O + O-Phospho-4-hydroxy-L-threonine → 4-Hydroxy-L-threonine + phosphate  (cytosol)
   Genes: WP_001029137.1 or SAG0301_RS119875

4. Pyridoxamine Kinase, EC 2.7.1.35
   ATP + Pyridoxamine → ADP + H+ + Pyridoxamine 5-phosphate  (cytosol)
   Genes: SAG0301_RS112840 or WP_001220328.1

5. Pyridoxal Kinase, EC 2.7.1.35
   ATP + Pyridoxal → ADP + H+ + Pyridoxal 5-phosphate  (cytosol)
   Genes: WP_001220328.1 or SAG0301_RS112840

6. Pyridoxine Kinase, EC 2.7.1.35
   ATP + Pyridoxine → ADP + H+ + Pyridoxine 5-phosphate  (cytosol)
   Genes: SAG0301_RS112840 or WP_001220328.1

Genes: WP_001029137.1, SAG0301_RS119875, 1154892.3.313.peg, SAG0301_RS112840, WP_001220328.1